Cardiolipin Biosynthesis CL(18:0/20:5(5Z,8Z,11Z,14Z,17Z)/22:5(4Z,7Z,10Z,13Z,16Z)/20:3(11Z,14Z,17Z)) (SMP0213281)

Organism: Homo sapiens
Category: Metabolite Pathway / Metabolic

Description:
Cardiolipin (CL) is an important component of the inner mitochondrial membrane where it constitutes about 20% of the total lipid composition. It is essential for the optimal function of numerous enzymes that are involved in mitochondrial energy metabolism (Wikipedia). Cardiolipin biosynthesis occurs mainly in the mitochondria, but there also exists an alternative synthesis route for CDP-diacylglycerol that takes place in the endoplasmic reticulum. This second route may supplement this pathway. All membrane-localized enzymes are coloured dark green in the image. First, dihydroxyacetone phosphate (or glycerone phosphate) from glycolysis is used by the cytosolic enzyme glycerol-3-phosphate dehydrogenase [NAD(+)] to synthesize sn-glycerol 3-phosphate. Second, the mitochondrial outer membrane enzyme glycerol-3-phosphate acyltransferase esterifies an acyl-group to the sn-1 position of sn-glycerol 3-phosphate to form 1-acyl-sn-glycerol 3-phosphate (lysophosphatidic acid or LPA). Third, the enzyme 1-acyl-sn-glycerol-3-phosphate acyltransferase converts LPA into phosphatidic acid (PA or 1,2-diacyl-sn-glycerol 3-phosphate) by esterifying an acyl-group to the sn-2 position of the glycerol backbone. PA is then transferred to the inner mitochondrial membrane to continue cardiolipin synthesis. Fourth, magnesium-dependent phosphatidate cytidylyltransferase catalyzes the conversion of PA into CDP-diacylglycerol. Fifth, CDP-diacylglycerol--glycerol-3-phosphate 3-phosphatidyltransferase synthesizes phosphatidylglycerophosphate (PGP). Sixth, phosphatidylglycerophosphatase and protein-tyrosine phosphatase dephosphorylates PGP to form phosphatidylglycerol (PG). Last, cardiolipin synthase catalyzes the synthesis of cardiolipin by transferring a phosphatidyl group from a second CDP-diacylglycerol to PG. It requires a divalent metal cation cofactor.

Reactions among these elements:
1. Dihydroxyacetone phosphate + NADH => Glycerol 3-phosphate + NAD; enzyme: Glycerol-3-phosphate dehydrogenase [NAD(+)], cytoplasmic (GPD1)
2. CDP-DG(18:0/20:5(5Z,8Z,11Z,14Z,17Z)) + Glycerol 3-phosphate => PGP(18:0/20:5(5Z,8Z,11Z,14Z,17Z)) + Cytidine monophosphate; enzyme: CDP-diacylglycerol--glycerol-3-phosphate 3-phosphatidyltransferase, mitochondrial
3. LysoPA(18:0/0:0) + Eicosapentaenoyl-CoA => Coenzyme A + PA(18:0/20:5(5Z,8Z,11Z,14Z,17Z)); enzyme: 1-Acyl-sn-glycerol-3-phosphate acyltransferase epsilon

Proteins:
Glycerol-3-phosphate dehydrogenase [NAD(+)], cytoplasmic (GPD1, P21695); 1-Acyl-sn-glycerol-3-phosphate acyltransferase epsilon (AGPAT5, Q9NUQ2); Phosphatidate cytidylyltransferase 2 (CDS2, O95674); CDP-diacylglycerol--glycerol-3-phosphate 3-phosphatidyltransferase, mitochondrial (PGS1, Q32NB8); Phosphatidylglycerophosphatase and protein-tyrosine phosphatase 1 (PTPMT1, Q8WUK0); Cardiolipin synthase (CRLS1, Q9UJA2); Glycerol-3-phosphate acyltransferase

Genes in the diagram:
GPAM

Metabolites:
CDP-DG(18:0/20:5(5Z,8Z,11Z,14Z,17Z)); Coenzyme A; Cytidine monophosphate; Cytidine triphosphate; Dihydroxyacetone phosphate; Eicosapentaenoyl-CoA; Glycerol 3-phosphate; Heptadecanoyl-CoA; Hydrogen Ion; LysoPA(18:0/0:0); NAD; NADH; PA(18:0/20:5(5Z,8Z,11Z,14Z,17Z)); PG(16:0/16:0); PGP(18:0/20:5(5Z,8Z,11Z,14Z,17Z)); Phosphate; Pyrophosphate; Water

References:
PMID 16678169, PMID 21173190, PMID 22409430, PMID 16460752, PMID 24549054, PMID 7772607, PMID 14702039, PMID 17974005